Path2Models BMID000000142022: Biosynthesis of unsaturated fatty acids
Organism: Methylacidiphilum infernorum (isolate V4)
5 reactions and 5 genes.
The model assigns no subsystems; reactions are grouped by the KEGG pathway of their KEGG reaction, so a group may be only a fragment of its pathway. Arrows are two-way because the pipeline did not curate directions.

1. R07765, EC 1.3.1.93
   H(+) + NADH(2-) + (2E)-Octadecenoyl-[acp] <-> Octadecanoyl-[acyl-carrier protein] + NAD(+)  (intracellular)
   Genes: Minf_1633
   KEGG R07765

2. R07762, EC 2.3.1.179, 2.3.1.199, 2.3.1.41
   CO(2) + 3-Oxostearoyl-[acp] + holo-[acyl-carrier protein] <-> carboxyacetyl-[acyl-carrier protein] + palmitoyl-[acyl-carrier protein]  (intracellular)
   Genes: Minf_0430
   KEGG R07762

3. R07763, EC 1.1.1.100
   H(+) + 3-Oxostearoyl-[acp] + NADPH <-> 3-Hydroxyoctadecanoyl-[acp] + NADP(+)  (intracellular)
   Genes: Minf_0432 or Minf_0715
   KEGG R07763

4. R07759, EC 1.1.1.-, 1.1.1.211, 1.1.1.330
   H(+) + 3-oxooctadecanoyl-CoA(4-) + NADPH <-> 3-hydroxyoctadecanoyl-CoA(4-) + NADP(+)  (intracellular)
   Genes: Minf_0432 or Minf_0715
   KEGG R07759

5. steroyl-CoA,hydrogen-donor:oxygen oxidoreductase, EC 1.14.19.1
   2 H(+) + 2 ferrocytochrome b5 + stearoyl-CoA(4-) + dioxygen <-> 2 ferricytochrome b5 + 2 H2O + oleoyl-CoA(4-)  (intracellular)
   Genes: MetaCyc_GJEI_116_MONOMER
   KEGG R02222